Male whole body metabolic reconstruction, Harvetta. (Digital-Metabolic-Twin-Centre/gpuGEM): Transport, biofluid (part 9 of 78)
Organism: Homo sapiens
19248 reactions and 3 genes.

1953. Nkcells_EX_citr_L(e)_[bc]
   Citrulline [extracellular space] <=> Citrulline [bc]

1954. Platelet_EX_citr_L(e)_[bc]
   Citrulline [extracellular space] <=> Citrulline [bc]

1955. RBC_EX_citr_L(e)_[bc]
   Citrulline [extracellular space] <=> Citrulline [bc]

1956. Scord_EX_citr_L(e)_[csf]
   Citrulline [extracellular space] <=> Citrulline [csf]

1957. Exchange of leuleu[e] (frombloodto[e] (sIEC_EX_leuleu(e)_[bc])
   Leucylleucine [extracellular space] => Leucylleucine [bc] Closed in the default model.

1958. Exchange of Leucylleucine (frombloodto[e] (Colon_EX_leuleu(e)_[bc])
   Leucylleucine [bc] => Leucylleucine [extracellular space]

1959. Exchange of Leucylleucine (from[e] toblood) (Liver_EX_leuleu(e)_[bc])
   Leucylleucine [extracellular space] <=> Leucylleucine [bc]

1960. Exchange of Leucylleucine (frombloodto[e] (Gall_EX_leuleu(e)_[bc])
   Leucylleucine [bc] => Leucylleucine [extracellular space]

1961. Exchange of Leucylleucine (frombloodto[e] (Pancreas_EX_leuleu(e)_[bc])
   Leucylleucine [bc] => Leucylleucine [extracellular space]

1962. Exchange of Leucylleucine (frombloodto[e] (Kidney_EX_leuleu(e)_[bc])
   Leucylleucine [bc] => Leucylleucine [extracellular space]

1963. Kidney_EX_leuleu(e)_[u]
   Leucylleucine [extracellular space] => Leucylleucine [compartment u]

1964. Exchange of Leucylleucine (from[e] toblood) (Spleen_EX_leuleu(e)_[bc])
   Leucylleucine [extracellular space] <=> Leucylleucine [bc]

1965. Exchange of Leucylleucine (from[e] toblood) (Lung_EX_leuleu(e)_[bc])
   Leucylleucine [extracellular space] <=> Leucylleucine [bc]

1966. Exchange of Leucylleucine (from[e] toblood) (Skin_EX_leuleu(e)_[bc])
   Leucylleucine [extracellular space] <=> Leucylleucine [bc]

1967. Exchange of Leucylleucine (from[e] toblood) (Retina_EX_leuleu(e)_[bc])
   Leucylleucine [extracellular space] <=> Leucylleucine [bc]

1968. Exchange of Leucylleucine (from[e] toblood) (Heart_EX_leuleu(e)_[bc])
   Leucylleucine [extracellular space] <=> Leucylleucine [bc]

1969. Exchange of Leucylleucine (from[e] toblood) (Agland_EX_leuleu(e)_[bc])
   Leucylleucine [extracellular space] <=> Leucylleucine [bc]

1970. Exchange of Leucylleucine (from[e] toblood) (Urinarybladder_EX_leuleu(e)_[bc])
   Leucylleucine [extracellular space] <=> Leucylleucine [bc]

1971. Exchange of Leucylleucine (from[e] toblood) (Thyroidgland_EX_leuleu(e)_[bc])
   Leucylleucine [extracellular space] <=> Leucylleucine [bc]

1972. Exchange of Leucylleucine (from[e] toblood) (Pthyroidgland_EX_leuleu(e)_[bc])
   Leucylleucine [extracellular space] <=> Leucylleucine [bc]

1973. Exchange of Leucylleucine (from[e] toblood) (Stomach_EX_leuleu(e)_[bc])
   Leucylleucine [extracellular space] <=> Leucylleucine [bc]

1974. Exchange of Leucylleucine (from[e] toblood) (Ovary_EX_leuleu(e)_[bc])
   Leucylleucine [extracellular space] <=> Leucylleucine [bc]

1975. Exchange of Leucylleucine (from[e] toblood) (Uterus_EX_leuleu(e)_[bc])
   Leucylleucine [extracellular space] <=> Leucylleucine [bc]

1976. Exchange of Leucylleucine (from[e] toblood) (Breast_EX_leuleu(e)_[bc])
   Leucylleucine [extracellular space] <=> Leucylleucine [bc]

1977. Exchange of Leucylleucine (from[e] toblood) (Cervix_EX_leuleu(e)_[bc])
   Leucylleucine [extracellular space] <=> Leucylleucine [bc]

1978. Exchange of Leucylleucine (from[e] toblood) (Bcells_EX_leuleu(e)_[bc])
   Leucylleucine [extracellular space] <=> Leucylleucine [bc]

1979. Exchange of Leucylleucine (from[e] toblood) (CD4Tcells_EX_leuleu(e)_[bc])
   Leucylleucine [extracellular space] <=> Leucylleucine [bc]

1980. Exchange of Leucylleucine (from[e] toblood) (Nkcells_EX_leuleu(e)_[bc])
   Leucylleucine [extracellular space] <=> Leucylleucine [bc]

1981. Exchange of Leucylleucine (from[e] toblood) (Monocyte_EX_leuleu(e)_[bc])
   Leucylleucine [extracellular space] <=> Leucylleucine [bc]

1982. Exchange of Leucylleucine (from[e] toblood) (Platelet_EX_leuleu(e)_[bc])
   Leucylleucine [extracellular space] <=> Leucylleucine [bc]

1983. Exchange of Leucylleucine (from[e] toblood) (RBC_EX_leuleu(e)_[bc])
   Leucylleucine [extracellular space] <=> Leucylleucine [bc]

1984. Hydrolysis of LeucylleucineTransport of Leucylleucine by the Apical Pept1 Amino Acid TransportersTransport of Leucylleucine, ReversibleTransport of LeuLeuTrp, ExtracellularMetabolism (Formation/Degradation) of LeuLeuTrp (BBB) (BBB_LEULEU[CSF]upt)
   Leucylleucine [bc] => Leucylleucine [csf]

1985. Exchange of Leucylleucine (from[e] tocerebrospinal fluid) (Brain_EX_leuleu(e)_[csf])
   Leucylleucine [extracellular space] <=> Leucylleucine [csf]

1986. Hydrolysis of LeucylleucineTransport of Leucylleucine by the Apical Pept1 Amino Acid TransportersTransport of Leucylleucine, ReversibleTransport of LeuLeuTrp, ExtracellularMetabolism (Formation/Degradation) of LeuLeuTrp (BBB) (BBB_LEULEU[CSF]exp)
   Leucylleucine [csf] => Leucylleucine [bc]

1987. Scord_EX_leuleu(e)_[csf]
   Leucylleucine [extracellular space] <=> Leucylleucine [csf]

1988. Exchange of (R)-Propane-1,2-Diol (Colon) (Colon_EX_12ppd_R[bpC]_[bp])
   Propylene glycol [bpC] => Propylene glycol [bp]

1989. Exchange of (R)-Propane-1,2-Diol (Liver) (Liver_EX_12ppd_R[bpL]_[bp])
   Propylene glycol [bp] => Propylene glycol [bpL]

1990. Exchange of 2-Hydroxy-3-Methyl-Valerate (Colon) (Colon_EX_2h3mv[bpC]_[bp])
   2-Hydroxy-3-Methyl-Valerate [bpC] => 2-Hydroxy-3-Methyl-Valerate [bp]

1991. Exchange of 2-Hydroxy-3-Methyl-Valerate (Liver) (Liver_EX_2h3mv[bpL]_[bp])
   2-Hydroxy-3-Methyl-Valerate [bp] => 2-Hydroxy-3-Methyl-Valerate [bpL]

1992. Exchange of 2-Hydroxy-Isovalerate (Colon) (Colon_EX_2hiv[bpC]_[bp])
   2-Hydroxy-Isovalerate [bpC] => 2-Hydroxy-Isovalerate [bp]

1993. Exchange of 2-Hydroxy-Isovalerate (Liver) (Liver_EX_2hiv[bpL]_[bp])
   2-Hydroxy-Isovalerate [bp] => 2-Hydroxy-Isovalerate [bpL]

1994. 2-Hydroxyphenylacetate (Colon) (Colon_EX_2hyoxplac[bpC]_[bp])
   Ortho-Hydroxyphenylacetic acid [bpC] => Ortho-Hydroxyphenylacetic acid [bp]

1995. 2-Hydroxyphenylacetate (Liver) (Liver_EX_2hyoxplac[bpL]_[bp])
   Ortho-Hydroxyphenylacetic acid [bp] => Ortho-Hydroxyphenylacetic acid [bpL]

1996. Exchange of 3, 4-Dihydroxyphenylethyleneglycol (Colon) (Colon_EX_34dhoxpeg[bpC]_[bp])
   "3,4-Dihydroxyphenylglycol" [bpC] => "3,4-Dihydroxyphenylglycol" [bp]

1997. Exchange of 3, 4-Dihydroxyphenylethyleneglycol (Liver) (Liver_EX_34dhoxpeg[bpL]_[bp])
   "3,4-Dihydroxyphenylglycol" [bp] => "3,4-Dihydroxyphenylglycol" [bpL]

1998. Exchange of 34Dhpha (Colon) (Colon_EX_34dhpha[bpC]_[bp])
   "3,4-Dihydroxybenzeneacetic acid" [bpC] => "3,4-Dihydroxybenzeneacetic acid" [bp]

1999. Exchange of 34Dhpha (Liver) (Liver_EX_34dhpha[bpL]_[bp])
   "3,4-Dihydroxybenzeneacetic acid" [bp] => "3,4-Dihydroxybenzeneacetic acid" [bpL]

2000. Exchange of 3-HydroxypropionateExchange of 3- (3-Hydroxy-Phenyl)Propionate Hydroxy Derivative GlucuronideExchange of 3- (3-Hydroxy-Phenyl)Propionate (Colon) (Colon_EX_3hpp[bpC]_[bp])
   Hydroxypropionic acid [bpC] => Hydroxypropionic acid [bp]

2001. Exchange of 3-HydroxypropionateExchange of 3- (3-Hydroxy-Phenyl)Propionate Hydroxy Derivative GlucuronideExchange of 3- (3-Hydroxy-Phenyl)Propionate (Liver) (Liver_EX_3hpp[bpL]_[bp])
   Hydroxypropionic acid [bp] => Hydroxypropionic acid [bpL]

2002. Exchange of 3- (3-Hydroxy-Phenyl)Propionate Hydroxy Derivative GlucuronideExchange of 3- (3-Hydroxy-Phenyl)Propionate (Colon) (Colon_EX_3hpppn[bpC]_[bp])
   3-(3-Hydroxy-Phenyl)Propionate [bpC] => 3-(3-Hydroxy-Phenyl)Propionate [bp]

2003. Exchange of 3- (3-Hydroxy-Phenyl)Propionate Hydroxy Derivative GlucuronideExchange of 3- (3-Hydroxy-Phenyl)Propionate (Liver) (Liver_EX_3hpppn[bpL]_[bp])
   3-(3-Hydroxy-Phenyl)Propionate [bp] => 3-(3-Hydroxy-Phenyl)Propionate [bpL]

2004. Exchange of 3-Methylimidazoleacetic Acid (Colon) (Colon_EX_3mlda[bpC]_[bp])
   Methylimidazoleacetic acid [bpC] => Methylimidazoleacetic acid [bp]

2005. Exchange of 3-Methylimidazoleacetic Acid (Liver) (Liver_EX_3mlda[bpL]_[bp])
   Methylimidazoleacetic acid [bp] => Methylimidazoleacetic acid [bpL]

2006. Exchange of 4-Acetamidobutanoate (Colon) (Colon_EX_4aabutn[bpC]_[bp])
   4-Acetamidobutanoic acid [bpC] => 4-Acetamidobutanoic acid [bp]

2007. Exchange of 4-Acetamidobutanoate (Liver) (Liver_EX_4aabutn[bpL]_[bp])
   4-Acetamidobutanoic acid [bp] => 4-Acetamidobutanoic acid [bpL]

2008. Exchange of 4-Hydroxyphenylacetate (Colon) (Colon_EX_4hphac[bpC]_[bp])
   p-Hydroxyphenylacetic acid [bpC] => p-Hydroxyphenylacetic acid [bp]

2009. Exchange of 4-Hydroxyphenylacetate (Liver) (Liver_EX_4hphac[bpL]_[bp])
   p-Hydroxyphenylacetic acid [bp] => p-Hydroxyphenylacetic acid [bpL]

2010. Exchange of 5, 6-Dihydrothymine (Colon) (Colon_EX_56dthm[bpC]_[bp])
   Dihydrothymine [bpC] => Dihydrothymine [bp]

2011. Exchange of 5, 6-Dihydrothymine (Liver) (Liver_EX_56dthm[bpL]_[bp])
   Dihydrothymine [bp] => Dihydrothymine [bpL]

2012. Exchange of 5, 6-Dihydrouracil (Colon) (Colon_EX_56dura[bpC]_[bp])
   Dihydrouracil [bpC] => Dihydrouracil [bp]

2013. Exchange of 5, 6-Dihydrouracil (Liver) (Liver_EX_56dura[bpL]_[bp])
   Dihydrouracil [bp] => Dihydrouracil [bpL]

2014. Exchange of 5-Formyltetrahydrofolate (Colon) (Colon_EX_5fthf[bpC]_[bp])
   Folinic acid [bpC] => Folinic acid [bp]

2015. Exchange of 5-Formyltetrahydrofolate (Liver) (Liver_EX_5fthf[bpL]_[bp])
   Folinic acid [bp] => Folinic acid [bpL]

2016. Exchange of 5-Hydroxyindoleacetate (Colon) (Colon_EX_5hoxindoa[bpC]_[bp])
   5-Hydroxyindoleacetic acid [bpC] => 5-Hydroxyindoleacetic acid [bp]

2017. Exchange of 5-Hydroxyindoleacetate (Liver) (Liver_EX_5hoxindoa[bpL]_[bp])
   5-Hydroxyindoleacetic acid [bp] => 5-Hydroxyindoleacetic acid [bpL]

2018. Exchange of 5-Oxoprolinate (Colon) (Colon_EX_5oxpro[bpC]_[bp])
   Pyroglutamic acid [bpC] => Pyroglutamic acid [bp]

2019. Exchange of 5-Oxoprolinate (Liver) (Liver_EX_5oxpro[bpL]_[bp])
   Pyroglutamic acid [bp] => Pyroglutamic acid [bpL]

2020. Exchange of Lipoxin A4 (Colon) (Colon_EX_C06314[bpC]_[bp])
   Lipoxin A4 [bpC] => Lipoxin A4 [bp]

2021. Exchange of Lipoxin A4 (Liver) (Liver_EX_C06314[bpL]_[bp])
   Lipoxin A4 [bp] => Lipoxin A4 [bpL]

2022. Exchange of Lipoxin B4 (Colon) (Colon_EX_C06315[bpC]_[bp])
   Lipoxin B4 [bpC] => Lipoxin B4 [bp]

2023. Exchange of Lipoxin B4 (Liver) (Liver_EX_C06315[bpL]_[bp])
   Lipoxin B4 [bp] => Lipoxin B4 [bpL]

2024. Exchange of 9 (10)-Epome (Colon) (Colon_EX_C14825[bpC]_[bp])
   "9,10-Epoxyoctadecenoic acid" [bpC] => "9,10-Epoxyoctadecenoic acid" [bp]

2025. Exchange of 9 (10)-Epome (Liver) (Liver_EX_C14825[bpL]_[bp])
   "9,10-Epoxyoctadecenoic acid" [bp] => "9,10-Epoxyoctadecenoic acid" [bpL]

2026. Exchange of Alloxan (Colon) (Colon_EX_CE0074[bpC]_[bp])
   Alloxan [bpC] => Alloxan [bp]

2027. Exchange of Alloxan (Liver) (Liver_EX_CE0074[bpL]_[bp])
   Alloxan [bp] => Alloxan [bpL]

2028. Exchange of 5-Hydroxytryptophol (Colon) (Colon_EX_CE1918[bpC]_[bp])
   5-Hydroxytryptophol [bpC] => 5-Hydroxytryptophol [bp]

2029. Exchange of 5-Hydroxytryptophol (Liver) (Liver_EX_CE1918[bpL]_[bp])
   5-Hydroxytryptophol [bp] => 5-Hydroxytryptophol [bpL]

2030. Exchange of 3-Methyl-Crotonyl-Glycine (Colon) (Colon_EX_CE2026[bpC]_[bp])
   3-Methylcrotonoylglycine [bpC] => 3-Methylcrotonoylglycine [bp]

2031. Exchange of 3-Methyl-Crotonyl-Glycine (Liver) (Liver_EX_CE2026[bpL]_[bp])
   3-Methylcrotonoylglycine [bp] => 3-Methylcrotonoylglycine [bpL]

2032. Exchange of Androsterone Sulfate (Colon) (Colon_EX_CE6031[bpC]_[bp])
   Androsterone Sulfate [bpC] => Androsterone Sulfate [bp]

2033. Exchange of Androsterone Sulfate (Liver) (Liver_EX_CE6031[bpL]_[bp])
   Androsterone Sulfate [bp] => Androsterone Sulfate [bpL]

2034. Exchange of Prostaglandin-E3 (Colon) (Colon_EX_HC02213[bpC]_[bp])
   Prostaglandin E3 [bpC] => Prostaglandin E3 [bp]

2035. Exchange of Prostaglandin-E3 (Liver) (Liver_EX_HC02213[bpL]_[bp])
   Prostaglandin E3 [bp] => Prostaglandin E3 [bpL]

2036. Exchange of L-CystineExchnage for L-Cysteate (Colon) (Colon_EX_Lcyst[bpC]_[bp])
   Cysteic acid [bpC] => Cysteic acid [bp]

2037. Exchange of L-CystineExchnage for L-Cysteate (Liver) (Liver_EX_Lcyst[bpL]_[bp])
   Cysteic acid [bp] => Cysteic acid [bpL]

2038. Exchange of Homocystine (Colon) (Colon_EX_Lhcystin[bpC]_[bp])
   L-Homocystine [bpC] => L-Homocystine [bp]

2039. Exchange of Homocystine (Liver) (Liver_EX_Lhcystin[bpL]_[bp])
   L-Homocystine [bp] => L-Homocystine [bpL]

2040. EX_M01966[e] (Colon) (Colon_EX_M01966[bpC]_[bp])
   "Alpha-D-Glucose 1,6-bisphosphate" [bpC] => "Alpha-D-Glucose 1,6-bisphosphate" [bp]

2041. EX_M01966[e] (Liver) (Liver_EX_M01966[bpL]_[bp])
   "Alpha-D-Glucose 1,6-bisphosphate" [bp] => "Alpha-D-Glucose 1,6-bisphosphate" [bpL]

2042. Exchange of R TotalExchange of R Total 2 PositionExchange of R Total 3 Position (Colon) (Colon_EX_Rtotal[bpC]_[bp])
   R Total [bpC] => R Total [bp]

2043. Exchange of R TotalExchange of R Total 2 PositionExchange of R Total 3 Position (Liver) (Liver_EX_Rtotal[bpL]_[bp])
   R Total [bp] => R Total [bpL]

2044. Exchange of Type Iiia Glycolipid (Colon) (Colon_EX_acgalfucgalacgalfuc12gal14acglcgalgluside_hs[bpC]_[bp])
   Type IIIA Glycolipid [bpC] => Type IIIA Glycolipid [bp]

2045. Exchange of Type Iiia Glycolipid (Liver) (Liver_EX_acgalfucgalacgalfuc12gal14acglcgalgluside_hs[bpL]_[bp])
   Type IIIA Glycolipid [bp] => Type IIIA Glycolipid [bpL]

2046. Exchange of Type Iiiab (Colon) (Colon_EX_acgalfucgalacgalfucgalacglcgal14acglcgalgluside_hs[bpC]_[bp])
   Type III Ab Glycan [bpC] => Type III Ab Glycan [bp]

2047. Exchange of Type Iiiab (Liver) (Liver_EX_acgalfucgalacgalfucgalacglcgal14acglcgalgluside_hs[bpL]_[bp])
   Type III Ab Glycan [bp] => Type III Ab Glycan [bpL]

2048. Exchange of N-Acetyl-L-Glutamate (Colon) (Colon_EX_acglu[bpC]_[bp])
   N-Acetylglutamic acid [bpC] => N-Acetylglutamic acid [bp]

2049. Exchange of N-Acetyl-L-Glutamate (Liver) (Liver_EX_acglu[bpL]_[bp])
   N-Acetylglutamic acid [bp] => N-Acetylglutamic acid [bpL]

2050. Exchange of Vi3Neuac-Nlc6Cer (Colon) (Colon_EX_acngalacglcgal14acglcgalgluside_hs[bpC]_[bp])
   Vi3Neuac-Nlc6Cer [bpC] => Vi3Neuac-Nlc6Cer [bp]

2051. Exchange of Vi3Neuac-Nlc6Cer (Liver) (Liver_EX_acngalacglcgal14acglcgalgluside_hs[bpL]_[bp])
   Vi3Neuac-Nlc6Cer [bp] => Vi3Neuac-Nlc6Cer [bpL]

2052. Exchange of S-Adenosyl-L-Homocysteine (Colon) (Colon_EX_ahcys[bpC]_[bp])
   S-Adenosylhomocysteine [bpC] => S-Adenosylhomocysteine [bp]

2053. Exchange of S-Adenosyl-L-Homocysteine (Liver) (Liver_EX_ahcys[bpL]_[bp])
   S-Adenosylhomocysteine [bp] => S-Adenosylhomocysteine [bpL]

2054. Exchange of 1-Alkyl 2-Lysoglycerol 3-Phosphocholine (Colon) (Colon_EX_ak2lgchol_hs[bpC]_[bp])
   LysoPC(O-18:0) [bpC] => LysoPC(O-18:0) [bp]

2055. Exchange of 1-Alkyl 2-Lysoglycerol 3-Phosphocholine (Liver) (Liver_EX_ak2lgchol_hs[bpL]_[bp])
   LysoPC(O-18:0) [bp] => LysoPC(O-18:0) [bpL]

2056. Exchange of Beta-Alanine (Colon) (Colon_EX_ala_B[bpC]_[bp])
   beta-Alanine [bpC] => beta-Alanine [bp]

2057. Exchange of L-Alanine (Colon) (Colon_EX_ala_L[bpC]_[bp])
   L-Alanine [bpC] => L-Alanine [bp]

2058. Exchange of Allantoin (Colon) (Colon_EX_alltn[bpC]_[bp])
   Allantoin [bpC] => Allantoin [bp]

2059. Exchange of Allantoin (Liver) (Liver_EX_alltn[bpL]_[bp])
   Allantoin [bp] => Allantoin [bpL]

2060. Exchange of L-Arabinose (Colon) (Colon_EX_arab_L[bpC]_[bp])
   L-Arabinose [bpC] => L-Arabinose [bp]

2061. Exchange of L-Arabinose (Liver) (Liver_EX_arab_L[bpL]_[bp])
   L-Arabinose [bp] => L-Arabinose [bpL]

2062. Transport of (R)-3-Hydroxybutanoate  via H+ Symport (Colon) (Colon_EX_bhb[bpC]_[bp])
   (R)-3-Hydroxybutyric acid [bpC] => (R)-3-Hydroxybutyric acid [bp]

2063. Transport of (R)-3-Hydroxybutanoate  via H+ Symport (Liver) (Liver_EX_bhb[bpL]_[bp])
   (R)-3-Hydroxybutyric acid [bp] => (R)-3-Hydroxybutyric acid [bpL]

2064. Exchange of Bilirubin Beta-Diglucuronide (Colon) (Colon_EX_bildglcur[bpC]_[bp])
   Bilirubin diglucuronide [bpC] => Bilirubin diglucuronide [bp]

2065. Exchange of Blirubin Mono-Glucuronide (Colon) (Colon_EX_bilglcur[bpC]_[bp])
   Mono(Glucosyluronic Acid)Bilirubin [bpC] => Mono(Glucosyluronic Acid)Bilirubin [bp]

2066. Exchange of Blirubin Mono-Glucuronide (Liver) (Liver_EX_bilglcur[bpL]_[bp])
   Mono(Glucosyluronic Acid)Bilirubin [bp] => Mono(Glucosyluronic Acid)Bilirubin [bpL]

2067. Exchange of Butyrate (N-C4:0) (Colon) (Colon_EX_but[bpC]_[bp])
   Butyric acid [bpC] => Butyric acid [bp]

2068. Exchange of Butyrate (N-C4:0) (Liver) (Liver_EX_but[bpL]_[bp])
   Butyric acid [bp] => Butyric acid [bpL]

2069. Benzoic Acid Exchange (Colon) (Colon_EX_bz[bpC]_[bp])
   Benzoic acid [bpC] => Benzoic acid [bp]

2070. Benzoic Acid Exchange (Liver) (Liver_EX_bz[bpL]_[bp])
   Benzoic acid [bp] => Benzoic acid [bpL]

2071. Exchange of Cysteinyl-Glycine (Colon) (Colon_EX_cgly[bpC]_[bp])
   Cysteinylglycine [bpC] => Cysteinylglycine [bp]

2072. Exchange of Cysteinyl-Glycine (Liver) (Liver_EX_cgly[bpL]_[bp])
   Cysteinylglycine [bp] => Cysteinylglycine [bpL]

2073. Exchange of L-Citrulline (Colon) (Colon_EX_citr_L[bpC]_[bp])
   Citrulline [bpC] => Citrulline [bp]

2074. Exchange of Carbon MonoxideExchange of Coenzyme AExchange of CortisoneExchange of Core 4 (Mucin O-Glycan)Exchange of Core 5 (Mucin O-Glycan)Exchange of Core 7 (Mucin O-Glycan)Exchange of Core 8 (Mucin O-Glycan)Exchange of Carbon DioxideExchange of CocaineEX_coprost(e) (Colon) (Colon_EX_co[bpC]_[bp])
   Carbon monoxide [bpC] => Carbon monoxide [bp]

2075. Exchange of Cytosine (Colon) (Colon_EX_csn[bpC]_[bp])
   Cytosine [bpC] => Cytosine [bp]

2076. Exchange of Cytosine (Liver) (Liver_EX_csn[bpL]_[bp])
   Cytosine [bp] => Cytosine [bpL]

2077. Exchange of Laurate (Colon) (Colon_EX_ddca[bpC]_[bp])
   Dodecanoic acid [bpC] => Dodecanoic acid [bp]

2078. Exchange of Laurate (Liver) (Liver_EX_ddca[bpL]_[bp])
   Dodecanoic acid [bp] => Dodecanoic acid [bpL]

2079. Exchange of Deoxyinosine (Colon) (Colon_EX_din[bpC]_[bp])
   Deoxyinosine [bpC] => Deoxyinosine [bp]

2080. Exchange of 2, 6 Dimethylheptanoyl Carnitine (Colon) (Colon_EX_dmhptcrn[bpC]_[bp])
   "2,6 Dimethylheptanoyl carnitine" [bpC] => "2,6 Dimethylheptanoyl carnitine" [bp]

2081. Exchange of 2, 6 Dimethylheptanoyl Carnitine (Liver) (Liver_EX_dmhptcrn[bpL]_[bp])
   "2,6 Dimethylheptanoyl carnitine" [bp] => "2,6 Dimethylheptanoyl carnitine" [bpL]

2082. Exchange of DopamineExchange of Dopamine 3-O-SulfateExchange of Dopamine 4-O-SulfateExchange of Dopamine 4-O-GlucuronideExchange of Dopamine 3-O-Glucuronide (Colon) (Colon_EX_dopa[bpC]_[bp])
   Dopamine [bpC] => Dopamine [bp]

2083. Exchange of DopamineExchange of Dopamine 3-O-SulfateExchange of Dopamine 4-O-SulfateExchange of Dopamine 4-O-GlucuronideExchange of Dopamine 3-O-Glucuronide (Liver) (Liver_EX_dopa[bpL]_[bp])
   Dopamine [bp] => Dopamine [bpL]

2084. Exchange of EstradiolExchange of Estradiol Glucuronide (Colon) (Colon_EX_estradiol[bpC]_[bp])
   Estradiol [bpC] => Estradiol [bp]

2085. Exchange of EstradiolExchange of Estradiol Glucuronide (Liver) (Liver_EX_estradiol[bpL]_[bp])
   Estradiol [bp] => Estradiol [bpL]

2086. Exchange of Estradiol Glucuronide (Colon) (Colon_EX_estradiolglc[bpC]_[bp])
   17-beta-Estradiol-3-glucuronide [bpC] => 17-beta-Estradiol-3-glucuronide [bp]

2087. Exchange of Estradiol Glucuronide (Liver) (Liver_EX_estradiolglc[bpL]_[bp])
   17-beta-Estradiol-3-glucuronide [bp] => 17-beta-Estradiol-3-glucuronide [bpL]

2088. Exchange of Estrone 3-Sulfate (Colon) (Colon_EX_estrones[bpC]_[bp])
   Estrone sulfate [bpC] => Estrone sulfate [bp]

2089. Exchange of Estrone 3-Sulfate (Liver) (Liver_EX_estrones[bpL]_[bp])
   Estrone sulfate [bp] => Estrone sulfate [bpL]

2090. Exchange of Ethanolamine Phosphate (Colon) (Colon_EX_ethamp[bpC]_[bp])
   O-Phosphoethanolamine [bpC] => O-Phosphoethanolamine [bp]

2091. Exchange of Ethanolamine Phosphate (Liver) (Liver_EX_ethamp[bpL]_[bp])
   O-Phosphoethanolamine [bp] => O-Phosphoethanolamine [bpL]

2092. Exchange of Ethanol (Colon) (Colon_EX_etoh[bpC]_[bp])
   Ethanol [bpC] => Ethanol [bp]

2093. Exchange of Ethanol (Liver) (Liver_EX_etoh[bpL]_[bp])
   Ethanol [bp] => Ethanol [bpL]

2094. Exchange of F1Alpha (Mucin O-Glycan) (Colon) (Colon_EX_f1a[bpC]_[bp])
   F1Alpha [bpC] => F1Alpha [bp]

2095. Exchange of F1Alpha (Mucin O-Glycan) (Liver) (Liver_EX_f1a[bpL]_[bp])
   F1Alpha [bp] => F1Alpha [bpL]

2096. Exchange of (Gal)2 (Galnac)1 (Glc)1 (GlcNac)1 (LFuc)2 (Cer)1 (Colon) (Colon_EX_fucacgalfucgalacglcgalgluside_hs[bpC]_[bp])
   (Gal)2 (GalNac)1 (Glc)1 (GlcNac)1 (LFuc)2 (Cer)1 [bpC] => (Gal)2 (GalNac)1 (Glc)1 (GlcNac)1 (LFuc)2 (Cer)1 [bp]

2097. Exchange of (Gal)2 (Galnac)1 (Glc)1 (GlcNac)1 (LFuc)2 (Cer)1 (Liver) (Liver_EX_fucacgalfucgalacglcgalgluside_hs[bpL]_[bp])
   (Gal)2 (GalNac)1 (Glc)1 (GlcNac)1 (LFuc)2 (Cer)1 [bp] => (Gal)2 (GalNac)1 (Glc)1 (GlcNac)1 (LFuc)2 (Cer)1 [bpL]

2098. Exchange of Iv3-A-Neu5Ac, Iii4-A-Fuc-Lc4Cer (Colon) (Colon_EX_fucacngalacglcgalgluside_hs[bpC]_[bp])
   "Iv3-A-Neu5Ac,Iii4-A-Fuc-Lc4Cer" [bpC] => "Iv3-A-Neu5Ac,Iii4-A-Fuc-Lc4Cer" [bp]

2099. Exchange of Iv3-A-Neu5Ac, Iii4-A-Fuc-Lc4Cer (Liver) (Liver_EX_fucacngalacglcgalgluside_hs[bpL]_[bp])
   "Iv3-A-Neu5Ac,Iii4-A-Fuc-Lc4Cer" [bp] => "Iv3-A-Neu5Ac,Iii4-A-Fuc-Lc4Cer" [bpL]

2100. Exchange of (Gal)4 (Glc)1 (GlcNac)3 (LFuc)3 (Cer)1 (Colon) (Colon_EX_fucfucfucgalacglc13galacglcgal14acglcgalgluside_hs[bpC]_[bp])
   (Gal)4 (Glc)1 (GlcNac)3 (LFuc)3 (Cer)1 [bpC] => (Gal)4 (Glc)1 (GlcNac)3 (LFuc)3 (Cer)1 [bp]

2101. Exchange of (Gal)4 (Glc)1 (GlcNac)3 (LFuc)3 (Cer)1 (Liver) (Liver_EX_fucfucfucgalacglc13galacglcgal14acglcgalgluside_hs[bpL]_[bp])
   (Gal)4 (Glc)1 (GlcNac)3 (LFuc)3 (Cer)1 [bp] => (Gal)4 (Glc)1 (GlcNac)3 (LFuc)3 (Cer)1 [bpL]

2102. Exchange of (Gal)3 (Glc)1 (GlcNac)1 (LFuc)2 (Cer)1 (Colon) (Colon_EX_fucgalfucgalacglcgalgluside_hs[bpC]_[bp])
   (Gal)3 (Glc)1 (GlcNac)1 (LFuc)2 (Cer)1 [bpC] => (Gal)3 (Glc)1 (GlcNac)1 (LFuc)2 (Cer)1 [bp]

2103. Exchange of (Gal)3 (Glc)1 (GlcNac)1 (LFuc)2 (Cer)1 (Liver) (Liver_EX_fucgalfucgalacglcgalgluside_hs[bpL]_[bp])
   (Gal)3 (Glc)1 (GlcNac)1 (LFuc)2 (Cer)1 [bp] => (Gal)3 (Glc)1 (GlcNac)1 (LFuc)2 (Cer)1 [bpL]

2104. Exchange of Gal-GlcNac-Gal Globoside (Homo Sapiens) (Colon) (Colon_EX_galacglcgalgbside_hs[bpC]_[bp])
   Gal-GlcNac-Gal Globoside [bpC] => Gal-GlcNac-Gal Globoside [bp]

2105. Exchange of Gal-GlcNac-Gal Globoside (Homo Sapiens) (Liver) (Liver_EX_galacglcgalgbside_hs[bpL]_[bp])
   Gal-GlcNac-Gal Globoside [bp] => Gal-GlcNac-Gal Globoside [bpL]

2106. Exchange of (Gal)3 (Glc)1 (GlcNac)1 (LFuc)1 (Cer)1 (Colon) (Colon_EX_galfuc12gal14acglcgalgluside_hs[bpC]_[bp])
   (Gal)3 (Glc)1 (GlcNac)1 (LFuc)1 (Cer)1 [bpC] => (Gal)3 (Glc)1 (GlcNac)1 (LFuc)1 (Cer)1 [bp]

2107. Exchange of (Gal)3 (Glc)1 (GlcNac)1 (LFuc)1 (Cer)1 (Liver) (Liver_EX_galfuc12gal14acglcgalgluside_hs[bpL]_[bp])
   (Gal)3 (Glc)1 (GlcNac)1 (LFuc)1 (Cer)1 [bp] => (Gal)3 (Glc)1 (GlcNac)1 (LFuc)1 (Cer)1 [bpL]

2108. Exchange of (Gal)4 (Glc)1 (GlcNac)2 (LFuc)1 (Cer)1 (Colon) (Colon_EX_galfucgalacglcgal14acglcgalgluside_hs[bpC]_[bp])
   (Gal)4 (Glc)1 (GlcNac)2 (LFuc)1 (Cer)1 [bpC] => (Gal)4 (Glc)1 (GlcNac)2 (LFuc)1 (Cer)1 [bp]

2109. Exchange of (Gal)4 (Glc)1 (GlcNac)2 (LFuc)1 (Cer)1 (Liver) (Liver_EX_galfucgalacglcgal14acglcgalgluside_hs[bpL]_[bp])
   (Gal)4 (Glc)1 (GlcNac)2 (LFuc)1 (Cer)1 [bp] => (Gal)4 (Glc)1 (GlcNac)2 (LFuc)1 (Cer)1 [bpL]

2110. Exchange of (Gal)6 (Glc)1 (GlcNac)3 (LFuc)2 (Cer)1 (Colon) (Colon_EX_galgalfucfucgalacglcgalacglcgal14acglcgalgluside_hs[bpC]_[bp])
   (Gal)6 (Glc)1 (GlcNac)3 (LFuc)2 (Cer)1 [bpC] => (Gal)6 (Glc)1 (GlcNac)3 (LFuc)2 (Cer)1 [bp]

2111. Exchange of (Gal)6 (Glc)1 (GlcNac)3 (LFuc)2 (Cer)1 (Liver) (Liver_EX_galgalfucfucgalacglcgalacglcgal14acglcgalgluside_hs[bpL]_[bp])
   (Gal)6 (Glc)1 (GlcNac)3 (LFuc)2 (Cer)1 [bp] => (Gal)6 (Glc)1 (GlcNac)3 (LFuc)2 (Cer)1 [bpL]

2112. Exchange of Gal-Gal-Gal-Gal-Gal-Glc-Cer (Homo Sapiens) (Colon) (Colon_EX_galgalgalthcrm_hs[bpC]_[bp])
   Gal-Gal-Gal-Gal-Gal-Glc-Cer [bpC] => Gal-Gal-Gal-Gal-Gal-Glc-Cer [bp]

2113. Exchange of Gal-Gal-Gal-Gal-Gal-Glc-Cer (Homo Sapiens) (Liver) (Liver_EX_galgalgalthcrm_hs[bpL]_[bp])
   Gal-Gal-Gal-Gal-Gal-Glc-Cer [bp] => Gal-Gal-Gal-Gal-Gal-Glc-Cer [bpL]

2114. Exchange of Galactitol (Colon) (Colon_EX_galt[bpC]_[bp])
   Galactitol [bpC] => Galactitol [bp]

2115. Exchange of Galactitol (Liver) (Liver_EX_galt[bpL]_[bp])
   Galactitol [bp] => Galactitol [bpL]

2116. Exchange of Globoside (Homo Sapiens) (Colon) (Colon_EX_gbside_hs[bpC]_[bp])
   Tetrahexosylceramide (d18:1/12:0) [bpC] => Tetrahexosylceramide (d18:1/12:0) [bp]

2117. Exchange of Globoside (Homo Sapiens) (Liver) (Liver_EX_gbside_hs[bpL]_[bp])
   Tetrahexosylceramide (d18:1/12:0) [bp] => Tetrahexosylceramide (d18:1/12:0) [bpL]

2118. Exchange of Gd1Beta (Homo Sapiens) (Colon) (Colon_EX_gd1b2_hs[bpC]_[bp])
   Gd1Beta [bpC] => Gd1Beta [bp]

2119. Exchange of Gd1Beta (Homo Sapiens) (Liver) (Liver_EX_gd1b2_hs[bpL]_[bp])
   Gd1Beta [bp] => Gd1Beta [bpL]

2120. Exchange of D-Glucose (Colon) (Colon_EX_glc_D[bpC]_[bp])
   D-Glucose [bpC] => D-Glucose [bp]

2121. Exchange of D-Glucose (Liver) (Liver_EX_glc_D[bpL]_[bp])
   D-Glucose [bp] => D-Glucose [bpL]

2122. Exchange of Glcr (Colon) (Colon_EX_glcr[bpC]_[bp])
   Glucaric acid [bpC] => Glucaric acid [bp]

2123. Exchange of Glcr (Liver) (Liver_EX_glcr[bpL]_[bp])
   Glucaric acid [bp] => Glucaric acid [bpL]

2124. Exchange of D-Glucuronate (Colon) (Colon_EX_glcur[bpC]_[bp])
   D-Glucuronic acid [bpC] => D-Glucuronic acid [bp]

2125. Exchange of D-Glucuronate (Liver) (Liver_EX_glcur[bpL]_[bp])
   D-Glucuronic acid [bp] => D-Glucuronic acid [bpL]

2126. Exchange of L-Glutamate (Colon) (Colon_EX_glu_L[bpC]_[bp])
   L-Glutamic acid [bpC] => L-Glutamic acid [bp]

2127. Exchange of L-Glutamate (Liver) (Liver_EX_glu_L[bpL]_[bp])
   L-Glutamic acid [bp] => L-Glutamic acid [bpL]

2128. Exchange of D-Glyceraldehyde (Colon) (Colon_EX_glyald[bpC]_[bp])
   Glyceraldehyde [bpC] => Glyceraldehyde [bp]

2129. Exchange of D-Glyceraldehyde (Liver) (Liver_EX_glyald[bpL]_[bp])
   Glyceraldehyde [bp] => Glyceraldehyde [bpL]

2130. Exchange of Glycine Betaine (Colon) (Colon_EX_glyb[bpC]_[bp])
   Betaine [bpC] => Betaine [bp]

2131. Exchange of Glycine Betaine (Liver) (Liver_EX_glyb[bpL]_[bp])
   Betaine [bp] => Betaine [bpL]

2132. Exchange of (S)-GlycerateExchange of Glycerophosphoric AcidExchange of D-GlycerateExchange of Glycerol-2-PhosphateExchange of GlycolateExchange of Glycerol (Colon) (Colon_EX_glyc[bpC]_[bp])
   Glycerol [bpC] => Glycerol [bp]

2133. Exchange of (S)-GlycerateExchange of Glycerophosphoric AcidExchange of D-GlycerateExchange of Glycerol-2-PhosphateExchange of GlycolateExchange of Glycerol (Liver) (Liver_EX_glyc[bpL]_[bp])
   Glycerol [bp] => Glycerol [bpL]

2134. Exchange of D-Glycerate (Colon) (Colon_EX_glyc_R[bpC]_[bp])
   Glyceric acid [bpC] => Glyceric acid [bp]

2135. Exchange of D-Glycerate (Liver) (Liver_EX_glyc_R[bpL]_[bp])
   Glyceric acid [bp] => Glyceric acid [bpL]

2136. Exchange of Glycolate (Colon) (Colon_EX_glyclt[bpC]_[bp])
   Glycolic acid [bpC] => Glycolic acid [bp]

2137. Exchange of Glycolate (Liver) (Liver_EX_glyclt[bpL]_[bp])
   Glycolic acid [bp] => Glycolic acid [bpL]

2138. Exchange of Gq1Balpha (Homo Sapiens) (Colon) (Colon_EX_gq1balpha_hs[bpC]_[bp])
   Gq1Balpha [bpC] => Gq1Balpha [bp]

2139. Exchange of Gq1Balpha (Homo Sapiens) (Liver) (Liver_EX_gq1balpha_hs[bpL]_[bp])
   Gq1Balpha [bp] => Gq1Balpha [bpL]

2140. Exchange of Reduced Glutathione (Colon) (Colon_EX_gthrd[bpC]_[bp])
   Glutathione [bpC] => Glutathione [bp]

2141. Exchange of Reduced Glutathione (Liver) (Liver_EX_gthrd[bpL]_[bp])
   Glutathione [bp] => Glutathione [bpL]

2142. Exchange of Hydrogen PeroxideExchange of HyaluronanExchange of Hyaluronan Biosynthesis, Precursor 1Exchange of BicarbonateExchange of Hexadecanoate (N-C16:0)Exchange of Hexadecenoate (N-C16:1)Exchange of 4, 17 Dihydroxy EstradiolExchange of Hexacosanoate (N-C26:0)Exchange of HistamineExchange of L-HomoserineExchange of HeptadecanoateExchange of Heparan Sulfate ProteoglycanExchange of HypotaurineExchange of L-HomocysteineExchangeExchange of Palmitoleoyl-CarnitineExchange of Heptadecanoyl Thanolamide (C17:0)Exchange of Hexadecenoyl Ethanolamide, C16:1-Ethanolamide (Delta 9)Exchange of HexadecanediocacidExchange of HomogentisateExchange of HomocarnosineExchange of HomocitrullineExchange of HexanoateExchange of HisArgCysExchange of HisArgSerExchange of HisAspExchange of HisCysCysExchange of HisGlnAlaExchange of HisGluExchange of HisGluGlnExchange of HisGlyLysExchange of HisHisLysExchange of HisLysAlaExchange of HisLysGluExchange of HisLysIleExchange of HisLysThrExchange of HisLysValExchange of HisMetExchange of HisMetGlnExchange of HisPheArgExchange of HisProLysExchange of HisTrpHisExchange of HomovanillateExchange of Hexanoate (N-C6:0)Exchange of ProtonExchange of WaterExchange of L-HistidineExchange of HypoxanthineExchange of Hexanoyl-GlycineExchange of 7, 10, 13-Hexadecatrienoic AcidExchange of Trans-Delta-2-Heptadecanoic AcidExchange of Trans-Hexadec-2-Enoyl CarnitineExchange of HDL_HsEX_hca24g(e)EX_hca6g(e)EX_hyochol(e) (Colon) (Colon_EX_h[bpC]_[bp])
   Hydrogen Ion [bpC] => Hydrogen Ion [bp]

2143. Exchange of Hydrogen PeroxideExchange of Water (Colon) (Colon_EX_h2o[bpC]_[bp])
   H2O [bpC] => H2O [bp]

2144. Exchange of Bicarbonate (Colon) (Colon_EX_hco3[bpC]_[bp])
   Hydrogen carbonate [bpC] => Hydrogen carbonate [bp]

2145. Exchange of L-Homocysteine (Colon) (Colon_EX_hcys_L[bpC]_[bp])
   Homocysteine [bpC] => Homocysteine [bp]

2146. Exchange of L-Homocysteine (Liver) (Liver_EX_hcys_L[bpL]_[bp])
   Homocysteine [bp] => Homocysteine [bpL]

2147. Exchange of Palmitoleoyl-Carnitine (Colon) (Colon_EX_hdcecrn[bpC]_[bp])
   Palmitoleoyl-Carnitine [bpC] => Palmitoleoyl-Carnitine [bp]

2148. Exchange of Palmitoleoyl-Carnitine (Liver) (Liver_EX_hdcecrn[bpL]_[bp])
   Palmitoleoyl-Carnitine [bp] => Palmitoleoyl-Carnitine [bpL]

2149. Exchange of L-Homoserine (Colon) (Colon_EX_hom_L[bpC]_[bp])
   L-Homoserine [bpC] => L-Homoserine [bp]

2150. Exchange of L-Homoserine (Liver) (Liver_EX_hom_L[bpL]_[bp])
   L-Homoserine [bp] => L-Homoserine [bpL]

2151. Exchange of Homovanillate (Colon) (Colon_EX_homoval[bpC]_[bp])
   Homovanillic acid [bpC] => Homovanillic acid [bp]

2152. Exchange of Homovanillate (Liver) (Liver_EX_homoval[bpL]_[bp])
   Homovanillic acid [bp] => Homovanillic acid [bpL]

2153. Exchange of Heparan Sulfate Proteoglycan (Colon) (Colon_EX_hspg[bpC]_[bp])
   Heparan Sulfate Proteoglycan [bpC] => Heparan Sulfate Proteoglycan [bp]

2154. Exchange of Heparan Sulfate Proteoglycan (Liver) (Liver_EX_hspg[bpL]_[bp])
   Heparan Sulfate Proteoglycan [bp] => Heparan Sulfate Proteoglycan [bpL]

2155. Exchange of Hexanoate (N-C6:0)Exchange of Hypoxanthine (Colon) (Colon_EX_hxa[bpC]_[bp])
   Hexanoate (N-C6:0) [bpC] => Hexanoate (N-C6:0) [bp]

2156. Exchange of Hexanoate (N-C6:0)Exchange of Hypoxanthine (Liver) (Liver_EX_hxa[bpL]_[bp])
   Hexanoate (N-C6:0) [bp] => Hexanoate (N-C6:0) [bpL]

2157. Exchange of Hypoxanthine (Colon) (Colon_EX_hxan[bpC]_[bp])
   Hypoxanthine [bpC] => Hypoxanthine [bp]

2158. Exchange of Hypoxanthine (Liver) (Liver_EX_hxan[bpL]_[bp])
   Hypoxanthine [bp] => Hypoxanthine [bpL]

2159. Exchange of L-Iduronate (Colon) (Colon_EX_idour[bpC]_[bp])
   Iduronic acid [bpC] => Iduronic acid [bp]

2160. Exchange of L-Iduronate (Liver) (Liver_EX_idour[bpL]_[bp])
   Iduronic acid [bp] => Iduronic acid [bpL]

2161. Exchange of Imidazol-4-Ylacetate (Colon) (Colon_EX_im4ac[bpC]_[bp])
   Imidazoleacetic acid [bpC] => Imidazoleacetic acid [bp]

2162. Exchange of Imidazol-4-Ylacetate (Liver) (Liver_EX_im4ac[bpL]_[bp])
   Imidazoleacetic acid [bp] => Imidazoleacetic acid [bpL]

2163. Exchange of Indole-3-Acetate (Colon) (Colon_EX_ind3ac[bpC]_[bp])
   Indoleacetic acid [bpC] => Indoleacetic acid [bp]

2164. Exchange of Indole-3-Acetate (Liver) (Liver_EX_ind3ac[bpL]_[bp])
   Indoleacetic acid [bp] => Indoleacetic acid [bpL]

2165. Exchange of L-Lactate (Colon) (Colon_EX_lac_L[bpC]_[bp])
   L-Lactic acid [bpC] => L-Lactic acid [bp]

2166. Exchange of Leukotriene B4Exchange of W-Carboxy Leukotriene B4Exchnage for W-Hydroxyl Leukotriene B4 (Colon) (Colon_EX_leuktrB4[bpC]_[bp])
   Leukotriene B4 [bpC] => Leukotriene B4 [bp]

2167. Exchange of Leukotriene B4Exchange of W-Carboxy Leukotriene B4Exchnage for W-Hydroxyl Leukotriene B4 (Liver) (Liver_EX_leuktrB4[bpL]_[bp])
   Leukotriene B4 [bp] => Leukotriene B4 [bpL]

2168. Exchange of Leukotriene E4 (Colon) (Colon_EX_leuktrE4[bpC]_[bp])
   Leukotriene E4 [bpC] => Leukotriene E4 [bp]

2169. Exchange of Leukotriene E4 (Liver) (Liver_EX_leuktrE4[bpL]_[bp])
   Leukotriene E4 [bp] => Leukotriene E4 [bpL]

2170. Exchange of Lysophosphatidylcholine (Colon) (Colon_EX_lpchol_hs[bpC]_[bp])
   1-Acyl-Sn-Glycero-3-Phosphocholine [bpC] => 1-Acyl-Sn-Glycero-3-Phosphocholine [bp]

2171. Exchange of Lathosterol (Colon) (Colon_EX_lthstrl[bpC]_[bp])
   Lathosterol [bpC] => Lathosterol [bp]

2172. Exchange of Lathosterol (Liver) (Liver_EX_lthstrl[bpL]_[bp])
   Lathosterol [bp] => Lathosterol [bpL]

2173. Exchange of Monoacylglycerol 2 (Homo Sapiens) (Colon) (Colon_EX_mag_hs[bpC]_[bp])
   Monoacylglycerol 2 [bpC] => Monoacylglycerol 2 [bp]

2174. Exchange of Monoacylglycerol 2 (Homo Sapiens) (Liver) (Liver_EX_mag_hs[bpL]_[bp])
   Monoacylglycerol 2 [bp] => Monoacylglycerol 2 [bpL]

2175. Exchange of MaltopentaoseExchange of MaltoheptaoseExchange of MaltotetraoseExchange of MaltoseExchange of MaltohexaoseExchange of Maltotriose (Colon) (Colon_EX_malt[bpC]_[bp])
   D-Maltose [bpC] => D-Maltose [bp]

2176. Exchange of MaltopentaoseExchange of MaltoheptaoseExchange of MaltotetraoseExchange of MaltoseExchange of MaltohexaoseExchange of Maltotriose (Liver) (Liver_EX_malt[bpL]_[bp])
   D-Maltose [bp] => D-Maltose [bpL]

2177. Exchange of Maltotetraose (Colon) (Colon_EX_maltttr[bpC]_[bp])
   Maltotetraose [bpC] => Maltotetraose [bp]

2178. Exchange of Maltotetraose (Liver) (Liver_EX_maltttr[bpL]_[bp])
   Maltotetraose [bp] => Maltotetraose [bpL]

2179. Exchange of Methanol (Colon) (Colon_EX_meoh[bpC]_[bp])
   Methanol [bpC] => Methanol [bp]

2180. Exchange of Methanol (Liver) (Liver_EX_meoh[bpL]_[bp])
   Methanol [bp] => Methanol [bpL]

2181. Exchange of Metanephrine (Colon) (Colon_EX_mepi[bpC]_[bp])
   Metanephrine [bpC] => Metanephrine [bp]

2182. Exchange of Metanephrine (Liver) (Liver_EX_mepi[bpL]_[bp])
   Metanephrine [bp] => Metanephrine [bpL]

2183. Exchange of (R)-Mevalonate (Colon) (Colon_EX_mev_R[bpC]_[bp])
   Mevalonic acid [bpC] => Mevalonic acid [bp]

2184. Exchange of (R)-Mevalonate (Liver) (Liver_EX_mev_R[bpL]_[bp])
   Mevalonic acid [bp] => Mevalonic acid [bpL]

2185. Exchange of Menaquinone 10 (Colon) (Colon_EX_mqn10[bpC]_[bp])
   Menaquinone-10 [bpC] => Menaquinone-10 [bp]

2186. Exchange of Menaquinone 10 (Liver) (Liver_EX_mqn10[bpL]_[bp])
   Menaquinone-10 [bp] => Menaquinone-10 [bpL]

2187. Exchange of Menaquinone 11 (Colon) (Colon_EX_mqn11[bpC]_[bp])
   Menaquinone-11 [bpC] => Menaquinone-11 [bp]

2188. Exchange of Menaquinone 11 (Liver) (Liver_EX_mqn11[bpL]_[bp])
   Menaquinone-11 [bp] => Menaquinone-11 [bpL]

2189. Exchange of Menaquinone 7 (Colon) (Colon_EX_mqn7[bpC]_[bp])
   Menaquinone-7 [bpC] => Menaquinone-7 [bp]

2190. Exchange of Menaquinone 7 (Liver) (Liver_EX_mqn7[bpL]_[bp])
   Menaquinone-7 [bp] => Menaquinone-7 [bpL]

2191. Exchange of Menaquinone 8 (Colon) (Colon_EX_mqn8[bpC]_[bp])
   Menaquinone-8 [bpC] => Menaquinone-8 [bp]

2192. Exchange of Menaquinone 8 (Liver) (Liver_EX_mqn8[bpL]_[bp])
   Menaquinone-8 [bp] => Menaquinone-8 [bpL]

2193. Exchange of Menaquinone 9 (Colon) (Colon_EX_mqn9[bpC]_[bp])
   Menaquinone-9 [bpC] => Menaquinone-9 [bp]

2194. Exchange of Menaquinone 9 (Liver) (Liver_EX_mqn9[bpL]_[bp])
   Menaquinone-9 [bp] => Menaquinone-9 [bpL]

2195. Exchange of NicotinateExchange of Acetyl-Vanilalanine (Colon) (Colon_EX_nac[bpC]_[bp])
   Nicotinic acid [bpC] => Nicotinic acid [bp]

2196. Exchange of Ammonia (Colon) (Colon_EX_nh4[bpC]_[bp])
   Ammonia [bpC] => Ammonia [bp]

2197. Exchange of Nitric OxideExchange of L-NormetanephrineExchange of Nitrite (Colon) (Colon_EX_no[bpC]_[bp])
   Nitric oxide [bpC] => Nitric oxide [bp]

2198. Exchange of Nitric OxideExchange of L-NormetanephrineExchange of Nitrite (Liver) (Liver_EX_no[bpL]_[bp])
   Nitric oxide [bp] => Nitric oxide [bpL]

2199. Exchange of Nitrite (Colon) (Colon_EX_no2[bpC]_[bp])
   Nitrite [bpC] => Nitrite [bp]

2200. Exchange of Nitrite (Liver) (Liver_EX_no2[bpL]_[bp])
   Nitrite [bp] => Nitrite [bpL]

2201. Exchange of Superoxide Anion (Colon) (Colon_EX_o2s[bpC]_[bp])
   Superoxide [bpC] => Superoxide [bp]

2202. Exchange of Superoxide Anion (Liver) (Liver_EX_o2s[bpL]_[bp])
   Superoxide [bp] => Superoxide [bpL]

2203. Exchange of 9-O-Acetylated Gd3 (Homo Sapiens) (Colon) (Colon_EX_oagd3_hs[bpC]_[bp])
   9-O-Acetylated Gd3 [bpC] => 9-O-Acetylated Gd3 [bp]

2204. Exchange of 9-O-Acetylated Gd3 (Homo Sapiens) (Liver) (Liver_EX_oagd3_hs[bpL]_[bp])
   9-O-Acetylated Gd3 [bp] => 9-O-Acetylated Gd3 [bpL]

2205. Exchange of 9-O-Acetylated Gt3 (Homo Sapiens) (Colon) (Colon_EX_oagt3_hs[bpC]_[bp])
   9-O-Acetylated Gt3 [bpC] => 9-O-Acetylated Gt3 [bp]

2206. Exchange of 9-O-Acetylated Gt3 (Homo Sapiens) (Liver) (Liver_EX_oagt3_hs[bpL]_[bp])
   9-O-Acetylated Gt3 [bp] => 9-O-Acetylated Gt3 [bpL]

2207. Exchange of Octadecanoate (N-C18:0) (Colon) (Colon_EX_ocdca[bpC]_[bp])
   Stearic acid [bpC] => Stearic acid [bp]

2208. Exchange of Octadecanoate (N-C18:0) (Liver) (Liver_EX_ocdca[bpL]_[bp])
   Stearic acid [bp] => Stearic acid [bpL]

2209. Exchange of Octadecenoate (N-C18:1) (Colon) (Colon_EX_ocdcea[bpC]_[bp])
   Oleic acid [bpC] => Oleic acid [bp]

2210. Exchange of OrotateExchange (Colon) (Colon_EX_orot[bpC]_[bp])
   Orotic acid [bpC] => Orotic acid [bp]

2211. Exchange of OrotateExchange (Liver) (Liver_EX_orot[bpL]_[bp])
   Orotic acid [bp] => Orotic acid [bpL]

2212. Exchange of Oxalate (Colon) (Colon_EX_oxa[bpC]_[bp])
   Oxalic acid [bpC] => Oxalic acid [bp]